reduced_model_S3 (LewisLabUCSD/iCHO3K), a genome-scale metabolic model of an organism or community that the file does not name: subsystems with one or two reactions

1. GAUGE-R00648
   proton + h2o + o2 + l-methionine ⇌ ammonium + hydrogen peroxide + 4-methylthio-2-oxobutanoate  (cytosol)
   Genes: LOC100753207 or Znf692 or Il4i1
Subsystem: METHIONINE METABOLISM

1. xylitol reductase, EC 1.1.1.21, 1.1.1.307
   nicotinamide adenine dinucleotide phosphate + xylitol c5h12o5 → proton + nicotinamide adenine dinucleotide phosphate - reduced + aldehydo-d-xylose  (cytosol)
   Genes: Akr1b1 or Akr1b8
2. D-Xylose:NADP+ 1-Oxidoreductase, EC 1.1.1.179
   nicotinamide adenine dinucleotide phosphate + aldehydo-d-xylose → proton + nicotinamide adenine dinucleotide phosphate - reduced + d-xylonolactone  (cytosol)
   Genes: Dhdh
Subsystem: PENTOSE AND GLUCURONATE INTERCONVERSIONS

1. Hyaluronidase
   4 h2o + hyaluronan → 2 n-acetyl-d-glucosamine + 2 d-glucuronate  (lysosome)
   Genes: Hyal4 or Hyal3 or Hyal2 or Hyal1
2. Hyaluronidase, extracellular
   4 h2o + hyaluronan → 2 n-acetyl-d-glucosamine + 2 d-glucuronate  (extracellular space)
   Genes: Hyal4 or Hyal3 or Hyal2 or Hyal1
Subsystem: GLYCAN AND GLYCOSAMINOGLYCAN METABOLISM

1. dehydroascorbate reductase
   nicotinamide adenine dinucleotide phosphate - reduced + dehydroascorbate → nicotinamide adenine dinucleotide phosphate + l-ascorbate  (cytosol)
   Genes: Glrx or Glrx2 or Gsto1
2. Glutathione dehydrogenase (dehydroascorbate reductase), EC 1.8.5.1
   2 reduced glutathione + dehydroascorbate → oxidized glutathione + l-ascorbate  (cytosol)
   Genes: Gsto1
Subsystem: ASCORBATE AND ALDARATE METABOLISM

1. Vitamin D3 25-hydroxylase, EC 1.14.13.159
   proton + o2 + nicotinamide adenine dinucleotide phosphate - reduced + calciol; (+)-vitamin d3 → h2o + nicotinamide adenine dinucleotide phosphate + 25-hydroxyvitamin d3  (cytosol)
   Genes: LOC100772751
2. 1-alpha hydroxylation of 25-hydroxy vitamin D
   proton + o2 + nicotinamide adenine dinucleotide phosphate - reduced + 25-hydroxyvitamin d3 → h2o + nicotinamide adenine dinucleotide phosphate + 1-alpha,25-dihydroxyvitamin d3  (cytosol)
   Genes: LOC100751280 or LOC100760414
Subsystem: VITAMIN D METABOLISM

1. cytochrome P450 2C9, EC 1.14.13.49
   proton + o2 + nicotinamide adenine dinucleotide phosphate - reduced + limnen c → h2o + nicotinamide adenine dinucleotide phosphate + perillyl alcohol  (cytosol)
   Genes: (LOC100754462 or LOC100754177 or LOC100753681) and Por
Subsystem: LIMONENE AND PINENE DEGRADATION

1. N-(omega)-Hydroxyarginine,NADPH:oxygen oxidoreductase (nitric-oxide-forming)
   o2 + 2 n-(omega)-hydroxyarginine ⇌ 2 l-citrulline + 2 nitric oxide  (cytosol)
   Genes: LOC100752211 or LOC103158988 or LOC100773531
Subsystem: AMINO ACID DERIVATIVE

1. 3-mercaptopyruvate sulfurtransferase
   proton + sulfite + mercaptopyruvate → pyruvate + hydroxidodioxidosulfidosulfate(1-)  (cytosol)
   Genes: Mpst
Subsystem: CYSTEINE METABOLISM

1. Beta oxidation of long chain fatty acid (odd chain)
   h2o + coenzyme a + nicotinamide adenine dinucleotide + flavin adenine dinucleotide oxidized + pentadecanoyl coenzyme a → acetyl-coa + proton + nicotinamide adenine dinucleotide - reduced + flavin adenine dinucleotide reduced + c13:0 fatty acyl-coa  (mitochondrion)
   Genes: Acadvl and Hadha and Hadhb
Subsystem: FATTY ACID OXIDATION